AGORA2 Escherichia coli KTE80: Benzoate degradation
Organism: Escherichia coli KTE80
4 reactions and 4 genes.

1. 3-oxoadipyl-CoA thiolase, EC 2.3.1.174
   CoA + 3-Oxoadipyl-CoA => Acetyl-CoA + Succinyl-CoA  (cytosol)

2. 1,2-dihydrodihydroxybenzoate dehydrogenase, EC 1.3.1.25
   cis-1,2-dihydroxycyclohexa-3,5-diene-1-carboxylate + NAD+ => Catechol + CO2 + H+ + NADH  (cytosol)
   Genes: WP_000347633.1
   MetaNetX MNXR989

3. benzoylformate carboxy-lyase
   Benzoylformate + H+ <=> Benzaldehyde + CO2  (cytosol)
   Genes: A1UW_RS21450

4. 4-carboxymuconolactone decarboxylase, EC 4.1.1.44
   2-Carboxy-2,5-dihydro-5-oxofuran-2-acetate + H+ => 5-Oxo-4,5-dihydrofuran-2-acetate + CO2  (cytosol)
   Genes: A1UW_RS23030 or WP_000843779.1
   MetaNetX MNXR228